Pathway: Two-component system - Streptococcus pneumoniae P1031 (serotype 1)
KEGG pathway spp02020
Organism: Streptococcus pneumoniae P1031 (serotype 1) (Prokaryotes > Bacteria > Bacilli > Streptococcus)
Derived from the reference map by orthology, which does not show that the pathway is active here.
Class: Environmental Information Processing > Signal transduction

Two-component signal transduction systems enable bacteria to sense, respond, and adapt to changes in their environment or in their intracellular state. Each two-component system consists of a sensor protein-histidine kinase (HK) and a response regulator (RR). In the prototypical two-component pathway, the sensor HK phosphorylates its own conserved His residue in response to a signal(s) in the environment. Subsequently, the phosphoryl group of HK is transferred onto a specific Asp residue on the RR. The activated RR can then effect changes in cellular physiology, often by regulating gene expression. Two-component pathways thus often enable cells to sense and respond to stimuli by inducing changes in transcription.

Interactions and regulation (reference wiring, genes placed by orthology):
- Key: -> activation, -| inhibition, => induced expression, =| repressed expression, --- binding, -+- dissociation, ..> indirect effect, -/- lost interaction, ... state change.
- Orthophosphate is linked to SPP_2137 [phoR] (relation type not given)
- SPP_2137 [phoR] -> SPP_2136 [phoB1] (phosphorylation)
- Bacitracin/Ramoplanin A2/Vancomycin is linked to SPP_0424 [liaS] (relation type not given)
- SPP_0424 [liaS] -> SPP_0425 [liaR] (phosphorylation)
- SPP_0425 [liaR] => SPP_0424 [liaS]; SPP_0425 [liaR]
- SPP_2025 [desK] -> SPP_2024 [desR] (phosphorylation)
- SPP_1263 [vicK] -> SPP_1264 [vicR] (phosphorylation)
- Bacitracin is linked to the complex of SPP_0919 [braE] + SPP_0918 [braD] (relation type not given)
- SPP_0146 [saeS] -> SPP_0145 [saeR] (phosphorylation)
- SPP_0808 [ciaH] -| SPP_0807 [ciaR]
- SPP_0807 [ciaR] => SPP_0807 [ciaR]; SPP_0808 [ciaH]
- SPP_0549 [agrC] -> SPP_0548 [agrA] (phosphorylation)
- SPP_2292 [comC] is linked to SPP_2291 [comD] via CSP
- SPP_2291 [comD] -> SPP_2290 [comE] (phosphorylation)
- SPP_2290 [comE] => SPP_0107 [comA]; SPP_0108 [comB]; SPP_2292 [comC]; SPP_2291 [comD]; SPP_2290 [comE]; SPP_0014 [comX1_2]/SPP_2044 [comX1_2]
- SPP_0224 [yesM]/SPP_0682 [yesM] -> SPP_0225 [yesN] (phosphorylation)
- SPP_0919 [braE] -> SPP_1651 [braS]
- SPP_1651 [braS] -> SPP_1652 [braR] (phosphorylation)
- SPP_1652 [braR] => SPP_0918 [braD]; SPP_0919 [braE]

Genes:
- SPP_2137: histidine kinase PnpS [K07636; EC 2.7.13.3]
- SPP_2136: alkaline phosphatase synthesis transcriptional regulatory proteinphoP [K07658]
- SPP_2139: ABC transporter substrate-binding protein - phosphate transport [K02040]
- SPP_1419: phosphate-binding protein PstS 1 (PBP 1) [K02040]
- SPP_2295: trypsin domain protein [K04771; EC 3.4.21.107]
- SPP_1263: sensor protein YycG [K07652; EC 2.7.13.3]
- SPP_1264: alkaline phosphatase synthesis transcriptional regulatory proteinphoP [K07668]
- dnaA (SPP_0001): chromosomal replication initiator protein DnaA [K02313]
- SPP_0146: histidine kinase [K10681; EC 2.7.13.3]
- SPP_0145: response regulator SaeR [K10682]
- SPP_0919: ABC-type antimicrobial peptide transport system, permease component [K19084]
- SPP_0918: bacitracin export ATP-binding protein BceA [K19083]
- SPP_1651: histidine kinase [K19081; EC 2.7.13.3]
- SPP_1652: response regulator [K19082]
- dltA (SPP_2228): D-alanine-activating enzyme [K03367; EC 6.1.1.13]
- SPP_2227: protein DltB [K03739]
- dltC (SPP_2226): D-alanyl carrier protein [K14188; EC 6.1.1.13]
- SPP_2225: D-alanine transfer from undecaprenol-phosphate to the poly [K03740]
- SPP_0808: sensor protein CiaH [K14982; EC 2.7.13.3]
- SPP_0807: transcriptional regulatory protein CiaR [K14983]
- SPP_0646: D-alanyl-D-alanine carboxypeptidase [K07260; EC 3.4.17.14]
- SPP_0549: histidine kinase [K07706; EC 2.7.13.3]
- SPP_0548: response regulator [K07707]
- SPP_0107: transport/processing ATP-binding protein ComA [K12292; EC 3.4.22.-]
- SPP_0108: transport protein ComB [K12293]
- SPP_2292: conserved domain protein [K12415]
- SPP_2291: ComD [K12294; EC 2.7.13.3]
- SPP_2290: response regulator [K12295]
- SPP_0014: competence-specific global transcription modulator [K12296]
- SPP_2044: competence-specific global transcription modulator [K12296]
- SPP_0010: beta-lactamase class A [K01467; EC 3.5.2.6]
- SPP_2025: histidine kinase [K07778; EC 2.7.13.3]
- SPP_2024: response regulator [K07693]
- SPP_0424: histidine kinase [K11617; EC 2.7.13.3]
- SPP_0425: response regulator [K11618]
- glnA (SPP_0524): glutamine synthetase, type I [K01915; EC 6.3.1.2]
- SPP_0224: sensor histidine kinase, putative [K07718; EC 2.7.13.3]
- SPP_0682: histidine kinase [K07718; EC 2.7.13.3]
- SPP_0225: response regulator [K07720]
- SPP_2064: phosphotyrosine protein phosphatase [K25307; EC 3.1.3.48]
